MetaCyc:mevalonate pathway I (eukaryotes and bacteria) in an organism or community that the file does not name
Subsystem of Model Exported from COBRA Toolbox (emilpaulitz/PCM), a genome-scale metabolic model of an organism or community that the file does not name. It holds 3 reactions and 6 genes.

reaction | equation | compartment | EC | gene rule | PMID
R01123: isopentenyl-diphosphate Delta3-Delta2-isomerase | [PR0101] Isopentenyl_diphosphate <=> Dimethylallyl_diphosphate | chloroplast | 5.3.3.2 | LOC100834794 or lcl_NC_016132.3_prot_XP_003568452.1_3634 | -
R00238: acetyl-CoA:acetyl-CoA C-acetyltransferase | 2 [FA0705] CoA 2:0 [Acetyl coenzyme A] + 4 H+, proton <=> CoA + Acetoacetyl-CoA | chloroplast | 2.3.1.16, 2.3.1.9 | lcl_NC_016135.3_prot_XP_003580738.1_318 | -
R01978: acetyl-CoA:acetoacetyl-CoA C-acetyltransferase (thioester-hydrolysing, carboxymethyl-forming) | H2O, water + [FA0705] CoA 2:0 [Acetyl coenzyme A] + Acetoacetyl-CoA => CoA + (S)-3-Hydroxy-3-methylglutaryl-CoA | chloroplast | 2.3.3.10 | Potri.003G120300 or Potri.001G111700 or Potri.003G120400 | -

Genes: LOC100834794, lcl_NC_016132.3_prot_XP_003568452.1_3634, lcl_NC_016135.3_prot_XP_003580738.1_318, Potri.003G120300, Potri.001G111700, Potri.003G120400